AGORA2 Ochrobactrum anthropi ATCC 49188: Heme synthesis
Organism: Ochrobactrum anthropi ATCC 49188
9 reactions and 8 genes.
Reactions are grouped by the subsystem they have in other AGORA2 strains.

reaction | equation | compartment | EC | gene rule | PMID
Ferrochelatase, Cytosol | Fe2+ + Protoporphyrin → 2 H+ + Protoheme | cytoplasm | - | g.1468.peg.3324 | -
Heme O synthase | Farnesyl diphosphate + H2O + Protoheme → Heme O + Diphosphate | cytoplasm | 2.5.1.- | g.1468.peg.4907 | -
glutamate-1-semialdehyde aminotransferase | L-Glutamate 1-semialdehyde ⇌ 5-Amino-4-oxopentanoate | cytoplasm | 5.4.3.8 | g.1468.peg.2066 | -
Porphobilinogen Synthase | 2 5-Amino-4-oxopentanoate → 2 H2O + H+ + Porphobilinogen | cytoplasm | 4.2.1.24 | g.1468.peg.1501 | -
Hydroxymethylbilane Synthase | H2O + 4 Porphobilinogen → Hydroxymethylbilane + 4 Ammonium | cytoplasm | 2.5.1.61, 4.3.1.8 | g.1468.peg.953 | -
Uroporphyrinogen-Iii Synthase | Hydroxymethylbilane → H2O + Uroporphyrinogen III | cytoplasm | 4.2.1.75 | g.1468.peg.585 | -
Uroporphyrinogen Decarboxylase (Uroporphyrinogen Iii) | 4 H+ + Uroporphyrinogen III → 4 CO2 + Coproporphyrinogen III | cytoplasm | 4.1.1.37 | g.1468.peg.4444 | -
Coproporphyrinogen Oxidase (O2 Required) | Coproporphyrinogen III + 2 H+ + O2 → 2 CO2 + 2 H2O + Protoporphyrinogen IX | cytoplasm | 1.3.3.3 | g.1468.peg.676 | -
uroporphyrinogen decarboxylase (uroporphyrinogen I) | UroporphyrinogenI + 4 H+ → 4 CO2 + Coproporphyrinogen I | cytoplasm | 4.1.1.37 | g.1468.peg.4444 | -